# 2-Oxocarboxylic acid metabolism - Thermacetogenium phaeum
KEGG pathway tpz01210
Organism: Thermacetogenium phaeum (Prokaryotes > Bacteria > Clostridia > Thermacetogenium)
Derived from the reference map by orthology, which does not show that the pathway is active here.
Class: Pathway map

## Valine/isoleucine biosynthesis, pyruvate => valine / 2-oxobutanoate => isoleucine (module M00019, complete in this genome)
(1) Pyruvate => (S)-2-Acetolactate. (S)-2-Acetolactate + CO2 <=> 2 Pyruvate (R00226, EC 2.2.1.6). Catalysed by acetolactate synthase I/II/III large subunit: ilvB (Tph_c19870); acetolactate synthase I/III small subunit: ilvH (Tph_c19860).
(2) (S)-2-Acetolactate <=> 3-Hydroxy-3-methyl-2-oxobutanoic acid (R05071, EC 1.1.1.86). Catalysed by ketol-acid reductoisomerase: ilvC (Tph_c19850).
(3) 3-Hydroxy-3-methyl-2-oxobutanoic acid => (R)-2,3-Dihydroxy-3-methylbutanoate. (R)-2,3-Dihydroxy-3-methylbutanoate + NADP+ <=> 3-Hydroxy-3-methyl-2-oxobutanoic acid + NADPH + H+ (R04440, EC 1.1.1.86). Catalysed by ketol-acid reductoisomerase: ilvC.
* Alternative to steps 2-3: (S)-2-Acetolactate => (R)-2,3-Dihydroxy-3-methylbutanoate. (R)-2,3-Dihydroxy-3-methylbutanoate + NADP+ <=> (S)-2-Acetolactate + NADPH + H+ (R04439, EC 1.1.1.86). Catalysed by ketol-acid reductoisomerase: ilvC.
(4) (R)-2,3-Dihydroxy-3-methylbutanoate => 3-Methyl-2-oxobutanoic acid. (R)-2,3-Dihydroxy-3-methylbutanoate <=> 3-Methyl-2-oxobutanoic acid + H2O (R04441, EC 4.2.1.9). Catalysed by dihydroxy-acid dehydratase: ilvD (Tph_c19880).
(5) 3-Methyl-2-oxobutanoic acid <=> L-Valine. L-Valine + 2-Oxoglutarate <=> 3-Methyl-2-oxobutanoic acid + L-Glutamate (R01214, EC 2.6.1.42). Catalysed by branched-chain amino acid aminotransferase: ilvE1 (Tph_c19890), ilvE2 (Tph_c20540).
(6) New starting compound: 2-Oxobutanoate => (S)-2-Aceto-2-hydroxybutanoate. Pyruvate + 2-Oxobutanoate <=> (S)-2-Aceto-2-hydroxybutanoate + CO2 (R08648, EC 2.2.1.6). Catalysed by acetolactate synthase I/II/III large subunit: ilvB; acetolactate synthase I/III small subunit: ilvH.
(7) (S)-2-Aceto-2-hydroxybutanoate <=> (R)-3-Hydroxy-3-methyl-2-oxopentanoate (R05069, EC 1.1.1.86). Catalysed by ketol-acid reductoisomerase: ilvC.
(8) (R)-3-Hydroxy-3-methyl-2-oxopentanoate => (R)-2,3-Dihydroxy-3-methylpentanoate. (R)-2,3-Dihydroxy-3-methylpentanoate + NADP+ <=> (R)-3-Hydroxy-3-methyl-2-oxopentanoate + NADPH + H+ (R05068, EC 1.1.1.86). Catalysed by ketol-acid reductoisomerase: ilvC.
(9) (R)-2,3-Dihydroxy-3-methylpentanoate => (S)-3-Methyl-2-oxopentanoic acid. (R)-2,3-Dihydroxy-3-methylpentanoate <=> (S)-3-Methyl-2-oxopentanoic acid + H2O (R05070, EC 4.2.1.9). Catalysed by dihydroxy-acid dehydratase: ilvD.
(10) (S)-3-Methyl-2-oxopentanoic acid <=> L-Isoleucine. L-Isoleucine + 2-Oxoglutarate <=> (S)-3-Methyl-2-oxopentanoic acid + L-Glutamate (R02199, EC 2.6.1.42). Catalysed by branched-chain amino acid aminotransferase: ilvE1, ilvE2.

## Ornithine biosynthesis, glutamate => ornithine (module M00028, complete in this genome)
(1) L-Glutamate => N-Acetyl-L-glutamate. Acetyl-CoA + L-Glutamate <=> CoA + N-Acetyl-L-glutamate (R00259, EC 2.3.1.1). Catalysed by glutamate N-acetyltransferase / amino-acid N-acetyltransferase: argJ (Tph_c25470).
(2) N-Acetyl-L-glutamate => N-Acetyl-L-glutamate 5-phosphate. ATP + N-Acetyl-L-glutamate <=> ADP + N-Acetyl-L-glutamate 5-phosphate (R02649, EC 2.7.2.8). Catalysed by acetylglutamate kinase: argB2 (Tph_c25460).
(3) N-Acetyl-L-glutamate 5-phosphate => N-Acetyl-L-glutamate 5-semialdehyde. N-Acetyl-L-glutamate 5-semialdehyde + Orthophosphate + NADP+ <=> N-Acetyl-L-glutamate 5-phosphate + NADPH + H+ (R03443, EC 1.2.1.38). Catalysed by N-acetyl-gamma-glutamyl-phosphate reductase: argC (Tph_c25480).
(4) N-Acetyl-L-glutamate 5-semialdehyde => N-Acetylornithine. N-Acetylornithine + 2-Oxoglutarate <=> N-Acetyl-L-glutamate 5-semialdehyde + L-Glutamate (R02283, EC 2.6.1.11). Catalysed by acetylornithine/N-succinyldiaminopimelate aminotransferase: argD2 (Tph_c25450).
(5) N-Acetylornithine => L-Ornithine. N-Acetylornithine + L-Glutamate <=> L-Ornithine + N-Acetyl-L-glutamate (R02282, EC 2.3.1.35). Catalysed by glutamate N-acetyltransferase / amino-acid N-acetyltransferase: argJ.

## Leucine biosynthesis, 2-oxoisovalerate => 2-oxoisocaproate (module M00432, complete in this genome)
(1) 3-Methyl-2-oxobutanoic acid + Acetyl-CoA => alpha-Isopropylmalate. alpha-Isopropylmalate + CoA <=> Acetyl-CoA + 3-Methyl-2-oxobutanoic acid + H2O (R01213, EC 2.3.3.13). Catalysed by 2-isopropylmalate synthase: Tph_c19800, leuA2 (Tph_c19840).
(2) alpha-Isopropylmalate => (2R,3S)-3-Isopropylmalate. alpha-Isopropylmalate <=> 2-Isopropylmaleate + H2O (R03968, EC 4.2.1.33). Catalysed by 3-isopropylmalate/(R)-2-methylmalate dehydratase large subunit: leuC1 (Tph_c09010), leuC2 (Tph_c19830); 3-isopropylmalate/(R)-2-methylmalate dehydratase small subunit: leuD1 (Tph_c09020), leuD2 (Tph_c19820). Then: (2R,3S)-3-Isopropylmalate <=> 2-Isopropylmaleate + H2O (R04001, EC 4.2.1.33). Catalysed by 3-isopropylmalate/(R)-2-methylmalate dehydratase large subunit: leuC1, leuC2; 3-isopropylmalate/(R)-2-methylmalate dehydratase small subunit: leuD1, leuD2.
(3) (2R,3S)-3-Isopropylmalate => 4-Methyl-2-oxopentanoate. (2R,3S)-3-Isopropylmalate + NAD+ <=> (2S)-2-Isopropyl-3-oxosuccinate + NADH + H+ (R04426, EC 1.1.1.85). Catalysed by 3-isopropylmalate dehydrogenase: leuB2 (Tph_c19810). Then: 4-Methyl-2-oxopentanoate + CO2 <=> (2S)-2-Isopropyl-3-oxosuccinate (R01652). Non-enzymatic.

## Isoleucine biosynthesis, pyruvate => 2-oxobutanoate (module M00535, partly present)
(1) Pyruvate => (R)-2-Methylmalate. Reaction R07399. No gene is listed for this step.
(2) (R)-2-Methylmalate => 2-Methylmaleate. (R)-2-Methylmalate <=> 2-Methylmaleate + H2O (R03896, EC 4.2.1.35). Catalysed by 3-isopropylmalate/(R)-2-methylmalate dehydratase large subunit: leuC1, leuC2; 3-isopropylmalate/(R)-2-methylmalate dehydratase small subunit: leuD1, leuD2.
(3) 2-Methylmaleate => D-erythro-3-Methylmalate. 2-Methylmaleate + H2O <=> D-erythro-3-Methylmalate (R03898, EC 4.2.1.35). Catalysed by 3-isopropylmalate/(R)-2-methylmalate dehydratase large subunit: leuC1, leuC2; 3-isopropylmalate/(R)-2-methylmalate dehydratase small subunit: leuD1, leuD2.
(4) D-erythro-3-Methylmalate => 2-Oxobutanoate. 2-Oxobutanoate + CO2 + NADH + H+ <=> D-erythro-3-Methylmalate + NAD+ (R00994, EC 1.1.1.85). Catalysed by 3-isopropylmalate dehydrogenase: leuB2.

## Further reactions
* Isocitrate => 2-Oxoglutarate. Isocitrate + NAD+ <=> 2-Oxoglutarate + CO2 + NADH + H+ (R00709, EC 1.1.1.41). Catalysed by isocitrate dehydrogenase (NAD+): leuB1 (Tph_c09030).
* L-Aspartate => 4-Phospho-L-aspartate. ATP + L-Aspartate <=> ADP + 4-Phospho-L-aspartate (R00480, EC 2.7.2.4). Catalysed by aspartate kinase: lysC (Tph_c15530).
* 4-Phospho-L-aspartate => L-Aspartate 4-semialdehyde. L-Aspartate 4-semialdehyde + Orthophosphate + NADP+ <=> 4-Phospho-L-aspartate + NADPH + H+ (R02291, EC 1.2.1.11). Catalysed by aspartate-semialdehyde dehydrogenase: asdB (Tph_c11450).
* 2-Oxoglutarate => Succinyl-CoA. 2 Reduced ferredoxin + Succinyl-CoA + CO2 + 2 H+ <=> 2 Oxidized ferredoxin + 2-Oxoglutarate + CoA (R01197, EC 1.2.7.11, 1.2.7.3). Catalysed by 2-oxoglutarate/2-oxoacid ferredoxin oxidoreductase subunit alpha: korA1 (Tph_c23870), korA2 (Tph_c28900); 2-oxoglutarate/2-oxoacid ferredoxin oxidoreductase subunit beta: vorA1 (Tph_c23860), vorA2 (Tph_c28890); 2-oxoglutarate ferredoxin oxidoreductase subunit delta: Tph_c17670, Tph_c23840, Tph_c28870; 2-oxoglutarate ferredoxin oxidoreductase subunit gamma: porG (Tph_c23850), oorC (Tph_c28880).
* 2-Oxoglutarate => Succinyl-CoA. 2-Oxoglutarate + CoA + NAD+ <=> Succinyl-CoA + CO2 + NADH + H+ (R08549, EC 1.2.1.105). Catalysed by dihydrolipoyl dehydrogenase: lpd (Tph_c17180).
* 2-Oxoadipate => Glutaryl-CoA. 2-Oxoadipate + CoA + NAD+ <=> Glutaryl-CoA + CO2 + NADH + H+ (R01933, EC 1.2.1.-). Catalysed by dihydrolipoyl dehydrogenase: lpd.
* Pyruvate => Acetyl-CoA. Pyruvate + CoA + NAD+ <=> Acetyl-CoA + CO2 + NADH + H+ (R00209, EC 1.2.1.104). Catalysed by dihydrolipoyl dehydrogenase: lpd; pyruvate dehydrogenase E2 component (dihydrolipoyllysine-residue acetyltransferase): acoC (Tph_c19620).
* Pyruvate => Acetyl-CoA. 2 Reduced ferredoxin + Acetyl-CoA + CO2 + 2 H+ <=> 2 Oxidized ferredoxin + Pyruvate + CoA (R01196, EC 1.2.7.11). Catalysed by 2-oxoglutarate/2-oxoacid ferredoxin oxidoreductase subunit alpha: korA1, korA2; 2-oxoglutarate/2-oxoacid ferredoxin oxidoreductase subunit beta: vorA1, vorA2.
* 3-Methyl-2-oxobutanoic acid => 2-Methylpropanoyl-CoA. 3-Methyl-2-oxobutanoic acid + CoA + NAD+ <=> 2-Methylpropanoyl-CoA + CO2 + NADH + H+ (R01210, EC 1.2.1.25). Catalysed by dihydrolipoyl dehydrogenase: lpd.
* 2-Oxobutanoate <=> (S)-2-Aminobutanoate. (S)-2-Aminobutanoate + 2-Oxoglutarate <=> 2-Oxobutanoate + L-Glutamate (R10991, EC 2.6.1.42). Catalysed by branched-chain amino acid aminotransferase: ilvE1, ilvE2.
* (S)-3-Methyl-2-oxopentanoic acid => (S)-2-Methylbutanoyl-CoA. (S)-3-Methyl-2-oxopentanoic acid + CoA + NAD+ <=> (S)-2-Methylbutanoyl-CoA + CO2 + NADH + H+ (R03171, EC 1.2.1.25). Catalysed by dihydrolipoyl dehydrogenase: lpd.
* alpha-Isopropylmalate => (2R,3S)-3-Isopropylmalate. (2R,3S)-3-Isopropylmalate <=> alpha-Isopropylmalate (R10170, EC 4.2.1.33). Catalysed by 3-isopropylmalate/(R)-2-methylmalate dehydratase large subunit: leuC1, leuC2; 3-isopropylmalate/(R)-2-methylmalate dehydratase small subunit: leuD1, leuD2.
* (2R,3S)-3-Isopropylmalate => 4-Methyl-2-oxopentanoate. (2R,3S)-3-Isopropylmalate + NAD+ <=> 4-Methyl-2-oxopentanoate + CO2 + NADH + H+ (R10052, EC 1.1.1.85). Catalysed by 3-isopropylmalate dehydrogenase: leuB2.
* 4-Methyl-2-oxopentanoate <=> L-Leucine. L-Leucine + 2-Oxoglutarate <=> 4-Methyl-2-oxopentanoate + L-Glutamate (R01090, EC 2.6.1.42). Catalysed by branched-chain amino acid aminotransferase: ilvE1, ilvE2.
* 4-Methyl-2-oxopentanoate => 3-Methylbutanoyl-CoA. 4-Methyl-2-oxopentanoate + CoA + NAD+ <=> 3-Methylbutanoyl-CoA + CO2 + NADH + H+ (R01651, EC 1.2.1.25). Catalysed by dihydrolipoyl dehydrogenase: lpd.
* 2-(2'-Methylthio)ethylmalic acid <=> 3-(2'-Methylthio)ethylmalic acid (R08620, EC 4.2.1.170). Catalysed by 3-isopropylmalate/(R)-2-methylmalate dehydratase large subunit: leuC1, leuC2.
* Links 2-Oxo-5-methylthiopentanoic acid and Homomethionine. 2-Oxo-5-methylthiopentanoic acid + L-Amino acid <=> Homomethionine + 2-Oxo acid (R08622, EC 2.6.1.-). Catalysed by branched-chain amino acid aminotransferase: ilvE1, ilvE2.
* 2-(3'-Methylthio)propylmalic acid <=> 3-(3'-Methylthio)propylmalic acid (R08624, EC 4.2.1.170). Catalysed by 3-isopropylmalate/(R)-2-methylmalate dehydratase large subunit: leuC1, leuC2.
* Links 2-Oxo-6-methylthiohexanoic acid and Dihomomethionine. 2-Oxo-6-methylthiohexanoic acid + L-Amino acid <=> Dihomomethionine + 2-Oxo acid (R08626, EC 2.6.1.-). Catalysed by branched-chain amino acid aminotransferase: ilvE1, ilvE2.
* 2-(4'-Methylthio)butylmalic acid <=> 3-(4'-Methylthio)butylmalic acid (R08628, EC 4.2.1.170). Catalysed by 3-isopropylmalate/(R)-2-methylmalate dehydratase large subunit: leuC1, leuC2.
* 2-(5'-Methylthio)pentylmalic acid <=> 3-(5'-Methylthio)pentylmalic acid (R08634, EC 4.2.1.170). Catalysed by 3-isopropylmalate/(R)-2-methylmalate dehydratase large subunit: leuC1, leuC2.
* 2-(6'-Methylthio)hexylmalic acid <=> 3-(6'-Methylthio)hexylmalic acid (R08641, EC 4.2.1.170). Catalysed by 3-isopropylmalate/(R)-2-methylmalate dehydratase large subunit: leuC1, leuC2.
* 2-(7'-Methylthio)heptylmalic acid <=> 3-(7'-Methylthio)heptylmalic acid (R08645, EC 4.2.1.170). Catalysed by 3-isopropylmalate/(R)-2-methylmalate dehydratase large subunit: leuC1, leuC2.

## Modules complete in this genome
* Valine/isoleucine biosynthesis, pyruvate => valine / 2-oxobutanoate => isoleucine (M00019)
* Ornithine biosynthesis, glutamate => ornithine (M00028)
* Leucine biosynthesis, 2-oxoisovalerate => 2-oxoisocaproate (M00432)
